Path2Models BMID000000141144: Polycyclic aromatic hydrocarbon degradation
Organism: Pseudomonas fluorescens (strain Pf0-1)
4 reactions and 5 genes.
The model assigns no subsystems; reactions are grouped by the KEGG pathway of their KEGG reaction, so a group may be only a fragment of its pathway. Arrows are two-way because the pipeline did not curate directions.

1. Protocatechuate:oxygen 3,4-oxidoreductase (decyclizing) (MNXR4119_i), EC 1.13.11.3
   2 H(+) + 3-carboxy-cis,cis-muconate(3-) <-> 3,4-dihydroxybenzoate + dioxygen  (intracellular)
   Genes: Pfl01_1270 or Pfl01_1271 or MetaCyc_GJBD_1291_MONOMER or MetaCyc_GJBD_1292_MONOMER

2. phenanthrene 9,10-monooxygenase (MNXR16241_i), EC 1.14.13.-
   H2O + 9,10-epoxy-9,10-dihydrophenanthrene + NAD(+) <-> H(+) + NADH(2-) + phenanthrene + dioxygen  (intracellular)
   Genes: Pfl01_5431

3. R05655 (MNXR16243_i), EC 1.14.13.-
   H2O + 1-phenanthrol + NAD(+) <-> H(+) + NADH(2-) + phenanthrene + dioxygen  (intracellular)
   Genes: Pfl01_5431

4. phenanthrene 1,2-monooxygenase (MNXR16242_i), EC 1.14.13.-
   H2O + 1,2-epoxy-1,2-dihydrophenanthrene + NAD(+) <-> H(+) + NADH(2-) + phenanthrene + dioxygen  (intracellular)
   Genes: Pfl01_5431

Genes: Pfl01_1270, Pfl01_1271, MetaCyc_GJBD_1291_MONOMER, MetaCyc_GJBD_1292_MONOMER, Pfl01_5431